Purine synthesis in Bifidobacterium animalis lactis AD011
Subsystem of AGORA2 Bifidobacterium animalis lactis AD011, a genome-scale metabolic model of Bifidobacterium animalis lactis AD011, version 2.01. It holds 12 reactions and 10 genes.

1. adenylsuccinate lyase (ADSL1r), EC 4.3.2.2
   N6-(1,2-Dicarboxyethyl)-AMP <-> AMP + Fumarate  (cytosol)
   Genes: 442563.3.peg.1229

2. adenylosuccinate lyase (ADSL2r), EC 4.3.2.2
   (S)-2-[5-Amino-1-(5-phospho-D-ribosyl)imidazole-4-carboxamido]succinate <-> 5-Amino-1-(5-Phospho-D-ribosyl)imidazole-4-carboxamide + Fumarate  (cytosol)
   Genes: 442563.3.peg.1229

3. Phosphoribosylaminoimidazolecarboxamide Formyltransferase (AICART), EC 2.1.2.3
   10-Formyltetrahydrofolate + 5-Amino-1-(5-Phospho-D-ribosyl)imidazole-4-carboxamide <-> 5-Formamido-1-(5-phospho-D-ribosyl)imidazole-4-carboxamide + 5,6,7,8-Tetrahydrofolate  (cytosol)
   Genes: 442563.3.peg.1395

4. IMP Cyclohydrolase (IMPC), EC 2.1.2.3, 3.5.4.10
   H2O + IMP <-> 5-Formamido-1-(5-phospho-D-ribosyl)imidazole-4-carboxamide  (cytosol)
   Genes: 442563.3.peg.1395

5. Glutamine Phosphoribosyldiphosphate Amidotransferase (GLUPRT), EC 2.4.2.14
   L-glutamine + H2O + 5-Phospho-alpha-D-ribose 1-diphosphate -> L-glutamate + Diphosphate + 5-Phospho-beta-D-ribosylamine  (cytosol)
   Genes: 442563.3.peg.1181

6. phosphoribosylglycinamide synthetase (PRAGS), EC 6.3.4.13
   ATP + Glycine + 5-Phospho-beta-D-ribosylamine -> ADP + N1-(5-Phospho-D-ribosyl)glycinamide + H+ + phosphate  (cytosol)
   Genes: 442563.3.peg.1179

7. phosphoribosylglycinamide formyltransferase, irreversible (GARFTi), EC 2.1.2.2
   10-Formyltetrahydrofolate + N1-(5-Phospho-D-ribosyl)glycinamide -> N2-Formyl-N1-(5-phospho-D-ribosyl)glycinamide + H+ + 5,6,7,8-Tetrahydrofolate  (cytosol)
   Genes: 442563.3.peg.1197

8. Phosphoribosylformylglycinamidine Synthase (PRFGS), EC 6.3.5.3
   ATP + N2-Formyl-N1-(5-phospho-D-ribosyl)glycinamide + L-glutamine + H2O -> ADP + 2-(Formamido)-N1-(5-phospho-D-ribosyl)acetamidine + L-glutamate + H+ + phosphate  (cytosol)
   Genes: 442563.3.peg.1195

9. phosphoribosylaminoimidazole synthase (PRAIS), EC 6.3.3.1
   ATP + 2-(Formamido)-N1-(5-phospho-D-ribosyl)acetamidine -> ADP + 5-amino-1-(5-phospho-D-ribosyl)imidazole + 2 H+ + phosphate  (cytosol)
   Genes: 442563.3.peg.1180

10. Phosphoribosylaminoimidazole carboxylase (AIRC4), EC 4.1.1.21
   5-amino-1-(5-phospho-D-ribosyl)imidazole + ATP + Bicarbonate -> 5-amino-1-(5-phospho-D-ribosyl)imidazole-4-carboxylate + ADP + H+ + phosphate  (cytosol)
   Genes: 442563.3.peg.1174 and 442563.3.peg.1175

11. phosphoribosylaminoimidazolesuccinocarboxamide synthase (PRASCSi), EC 6.3.2.6
   5-amino-1-(5-phospho-D-ribosyl)imidazole-4-carboxylate + L-aspartate + ATP -> (S)-2-[5-Amino-1-(5-phospho-D-ribosyl)imidazole-4-carboxamido]succinate + ADP + H+ + phosphate  (cytosol)
   Genes: 442563.3.peg.1196

12. GAR transformylase-T (GART), EC 2.1.2.-
   ATP + Formate + N1-(5-Phospho-D-ribosyl)glycinamide -> ADP + N2-Formyl-N1-(5-phospho-D-ribosyl)glycinamide + H+ + phosphate  (cytosol)
   Genes: 442563.3.peg.1197